Biosynthesis of secondary metabolites - Hydrogenophaga sp. RAC07 (part 3 of 3)
KEGG pathway hyr01110
Organism: Hydrogenophaga sp. RAC07 (Prokaryotes > Bacteria > Betaproteobacteria > Hydrogenophaga)
Projected from a reference pathway through KEGG orthologs, so not all of it need apply to this organism.
Only part of this genome's gene assignments is listed here.

Further reactions
- Phosphatidyl-N-dimethylethanolamine <=> Phosphatidylcholine. S-Adenosyl-L-methionine + Phosphatidyl-N-dimethylethanolamine <=> S-Adenosyl-L-homocysteine + Phosphatidylcholine (R01320, EC 2.1.1.71). Catalysed by phosphatidylethanolamine/phosphatidyl-N-methylethanolamine N-methyltransferase: BSY239_1497, BSY239_2868.
- ADP <=> ATP. ATP + NDP <=> ADP + Nucleoside triphosphate (R00331, EC 2.7.4.6). Catalysed by nucleoside-diphosphate kinase: BSY239_1912.
- L-Glutamate 5-semialdehyde <=> L-Glutamyl 5-phosphate. L-Glutamate 5-semialdehyde + Orthophosphate + NADP+ <=> L-Glutamyl 5-phosphate + NADPH + H+ (R03313, EC 1.2.1.41). Catalysed by glutamate-5-semialdehyde dehydrogenase: proA (BSY239_4004).
- N-Acetyl-L-glutamate 5-semialdehyde <=> N-Acetyl-L-glutamate 5-phosphate. N-Acetyl-L-glutamate 5-semialdehyde + Orthophosphate + NADP+ <=> N-Acetyl-L-glutamate 5-phosphate + NADPH + H+ (R03443, EC 1.2.1.38). Catalysed by N-acetyl-gamma-glutamyl-phosphate reductase: argC (BSY239_4179).
- S-Adenosylmethioninamine + Putrescine <=> Spermidine. S-Adenosylmethioninamine + Putrescine <=> 5'-Methylthioadenosine + Spermidine (R01920, EC 2.5.1.16). Catalysed by spermidine synthase: BSY239_542.
- L-Ornithine <=> L-Proline. L-Ornithine <=> L-Proline + Ammonia (R00671, EC 4.3.1.12). Catalysed by ornithine cyclodeaminase: BSY239_28.
- sn-Glycerol 3-phosphate <=> Glycerone phosphate. sn-Glycerol 3-phosphate + NAD+ <=> Glycerone phosphate + NADH + H+ (R00842, EC 1.1.1.94). Catalysed by glycerol-3-phosphate dehydrogenase (NAD(P)+): BSY239_617.
- sn-Glycerol 3-phosphate <=> Glycerone phosphate. sn-Glycerol 3-phosphate + NADP+ <=> Glycerone phosphate + NADPH + H+ (R00844, EC 1.1.1.94). Catalysed by glycerol-3-phosphate dehydrogenase (NAD(P)+): BSY239_617.
- sn-Glycerol 3-phosphate <=> Glycerone phosphate. sn-Glycerol 3-phosphate + FAD <=> Glycerone phosphate + FADH2 (R00848, EC 1.1.5.3). Catalysed by glycerol-3-phosphate dehydrogenase: BSY239_166; glycerol-3-phosphate dehydrogenase subunit C: BSY239_503.
- sn-Glycerol 3-phosphate <=> 1-Acyl-sn-glycerol 3-phosphate. Acyl phosphate + sn-Glycerol 3-phosphate <=> 1-Acyl-sn-glycerol 3-phosphate + Orthophosphate (R12241, EC 2.3.1.275). Catalysed by acyl phosphate:glycerol-3-phosphate acyltransferase: plsY (BSY239_868).
- D-Ribulose 5-phosphate <=> D-Xylulose 5-phosphate (R01529, EC 5.1.3.1). Catalysed by ribulose-phosphate 3-epimerase: rpe (BSY239_3720).
- 2-Polyprenyl-6-methoxy-1,4-benzoquinone <=> 2-Polyprenyl-3-methyl-6-methoxy-1,4-benzoquinone. 2-Polyprenyl-6-methoxy-1,4-benzoquinone + S-Adenosyl-L-methionine <=> 2-Polyprenyl-3-methyl-6-methoxy-1,4-benzoquinone + S-Adenosyl-L-homocysteine (R08774). Catalysed by demethylmenaquinone methyltransferase / 2-methoxy-6-polyprenyl-1,4-benzoquinol methylase: BSY239_587.
- 2-Polyprenyl-3-methyl-6-methoxy-1,4-benzoquinone <=> 2-Polyprenyl-3-methyl-5-hydroxy-6-methoxy-1,4-benzoquinone. 2-Polyprenyl-3-methyl-6-methoxy-1,4-benzoquinone + Reduced acceptor + Oxygen <=> 2-Polyprenyl-3-methyl-5-hydroxy-6-methoxy-1,4-benzoquinone + Acceptor + H2O (R08775, EC 1.14.13.-). Catalysed by 3-demethoxyubiquinol 3-hydroxylase: BSY239_3142, BSY239_324.
- D-Fructose 6-phosphate <=> D-Fructose 1,6-bisphosphate. ATP + D-Fructose 6-phosphate <=> ADP + D-Fructose 1,6-bisphosphate (R00756, EC 2.7.1.11). Catalysed by 6-phosphofructokinase 2: BSY239_4159.
- D-Fructose 1,6-bisphosphate <=> Glycerone phosphate + D-Glyceraldehyde 3-phosphate (R01068, EC 4.1.2.13). Catalysed by fructose-bisphosphate aldolase, class II: fba (BSY239_134), fba (BSY239_826).
- D-Glyceraldehyde 3-phosphate <=> Glycerone phosphate (R01015, EC 5.3.1.1). Catalysed by triosephosphate isomerase (TIM): tpiA (BSY239_2286).
- D-Glyceraldehyde 3-phosphate <=> 3-Phospho-D-glyceroyl phosphate. D-Glyceraldehyde 3-phosphate + Orthophosphate + NAD+ <=> 3-Phospho-D-glyceroyl phosphate + NADH + H+ (R01061, EC 1.2.1.12). Catalysed by glyceraldehyde 3-phosphate dehydrogenase (phosphorylating): gap (BSY239_4164).
- D-Glyceraldehyde 3-phosphate + D-Fructose 6-phosphate <=> D-Erythrose 4-phosphate + D-Xylulose 5-phosphate. D-Fructose 6-phosphate + D-Glyceraldehyde 3-phosphate <=> D-Erythrose 4-phosphate + D-Xylulose 5-phosphate (R01067, EC 2.2.1.1). Catalysed by transketolase: BSY239_3381, BSY239_3382, tkt (BSY239_4163), tkt (BSY239_824).
- D-Glyceraldehyde 3-phosphate + Sedoheptulose 7-phosphate <=> D-Xylulose 5-phosphate + D-Ribose 5-phosphate. Sedoheptulose 7-phosphate + D-Glyceraldehyde 3-phosphate <=> D-Ribose 5-phosphate + D-Xylulose 5-phosphate (R01641, EC 2.2.1.1). Catalysed by transketolase: BSY239_3381, BSY239_3382, tkt.
- D-Ribose 5-phosphate <=> 5-Phospho-alpha-D-ribose 1-diphosphate. ATP + D-Ribose 5-phosphate <=> AMP + 5-Phospho-alpha-D-ribose 1-diphosphate (R01049, EC 2.7.6.1). Catalysed by ribose-phosphate pyrophosphokinase: prs (BSY239_1477), prs (BSY239_2587), prs (BSY239_2957).
- D-Ribose 5-phosphate <=> D-Ribulose 5-phosphate (R01056, EC 5.3.1.6). Catalysed by ribose 5-phosphate isomerase A: rpiA (BSY239_1555).
- D-Glyceraldehyde 3-phosphate + Sedoheptulose 7-phosphate <=> D-Erythrose 4-phosphate + D-Fructose 6-phosphate. Sedoheptulose 7-phosphate + D-Glyceraldehyde 3-phosphate <=> D-Erythrose 4-phosphate + D-Fructose 6-phosphate (R08575, EC 2.2.1.2). Catalysed by transaldolase: tal (BSY239_3127).
- D-Fructose 6-phosphate <=> D-Fructose 1,6-bisphosphate. D-Fructose 1,6-bisphosphate + H2O <=> D-Fructose 6-phosphate + Orthophosphate (R00762, EC 3.1.3.11). Catalysed by fructose-1,6-bisphosphatase I / sedoheptulose-1,7-bisphosphatase: BSY239_822; fructose-1,6-bisphosphatase I: BSY239_857.
- L-2-Aminoadipate <=> 2-Oxoadipate. L-2-Aminoadipate + 2-Oxoglutarate <=> 2-Oxoadipate + L-Glutamate (R01939, EC 2.6.1.39). Catalysed by 2-aminoadipate transaminase: BSY239_3670.
- 2-Oxoadipate <=> Glutaryl-CoA. 2-Oxoadipate + CoA + NAD+ <=> Glutaryl-CoA + CO2 + NADH + H+ (R01933, EC 1.2.1.-). Catalysed by dihydrolipoyl dehydrogenase: lpdA; 2-oxoglutarate dehydrogenase E2 component (dihydrolipoamide succinyltransferase): sucB.
- Glutaryl-CoA <=> Crotonoyl-CoA. Glutaryl-CoA + Electron-transferring flavoprotein <=> Crotonoyl-CoA + Reduced electron-transferring flavoprotein + CO2 (R02488, EC 1.3.8.6). Catalysed by glutaryl-CoA dehydrogenase: BSY239_2553.
- Indole <=> L-Tryptophan. L-Serine + Indole <=> L-Tryptophan + H2O (R00674, EC 4.2.1.20). Catalysed by tryptophan synthase alpha chain: trpA; tryptophan synthase beta chain: trpB.
- L-Arginine <=> Urea + L-Ornithine. L-Arginine + H2O <=> L-Ornithine + Urea (R00551, EC 3.5.3.1). Catalysed by arginase: rocF (BSY239_280).
- Urea <=> Urea-1-carboxylate. ATP + Urea + HCO3- <=> ADP + Orthophosphate + Urea-1-carboxylate (R00774, EC 6.3.4.6). Catalysed by urea/guanidine carboxylase: uca (BSY239_965).
- Urea-1-carboxylate <=> CO2. Urea-1-carboxylate + H2O <=> 2 CO2 + 2 Ammonia (R00005, EC 3.5.1.54). Catalysed by allophanate hydrolase: atzF (BSY239_964).
- L-Arginine <=> Agmatine. L-Arginine <=> Agmatine + CO2 (R00566, EC 4.1.1.19). Catalysed by arginine decarboxylase: BSY239_1761.
- Agmatine <=> Putrescine. Agmatine + H2O <=> Putrescine + Urea (R01157, EC 3.5.3.11). Catalysed by agmatinase: speB (BSY239_4060).
- Propanoyl-CoA <=> (S)-Methylmalonyl-CoA. ATP + Propanoyl-CoA + HCO3- <=> ADP + Orthophosphate + (S)-Methylmalonyl-CoA (R01859, EC 6.4.1.3). Catalysed by propionyl-CoA carboxylase alpha subunit: BSY239_1496; propionyl-CoA carboxylase beta subunit: BSY239_1495; acetyl-CoA/propionyl-CoA/long-chain acyl-CoA carboxylase, biotin carboxylase, biotin carboxyl carrier protein: BSY239_2763.
- Prephenate <=> 3-(4-Hydroxyphenyl)pyruvate. Prephenate + NAD+ <=> 3-(4-Hydroxyphenyl)pyruvate + CO2 + NADH + H+ (R01728, EC 1.3.1.12). Catalysed by prephenate dehydrogenase: BSY239_1119.
- Isocitrate <=> Oxalosuccinate. Isocitrate + NADP+ <=> Oxalosuccinate + NADPH + H+ (R01899, EC 1.1.1.42). Catalysed by isocitrate dehydrogenase: icd (BSY239_1811), BSY239_1813.
- Oxalosuccinate <=> 2-Oxoglutarate. Oxalosuccinate <=> 2-Oxoglutarate + CO2 (R00268, EC 1.1.1.42). Catalysed by isocitrate dehydrogenase: icd, BSY239_1813.
- (S)-Malate <=> Fumarate. (S)-Malate <=> Fumarate + H2O (R01082, EC 4.2.1.2). Catalysed by fumarate hydratase, class I: BSY239_1417; fumarate hydratase, class II: fumC (BSY239_1418).
- alpha-D-Glucose 6-phosphate <=> beta-D-Glucose 6-phosphate (R02739, EC 5.3.1.9). Catalysed by glucose-6-phosphate isomerase: BSY239_1010.
- beta-D-Glucose 6-phosphate <=> D-Glucono-1,5-lactone 6-phosphate. beta-D-Glucose 6-phosphate + NADP+ <=> D-Glucono-1,5-lactone 6-phosphate + NADPH + H+ (R02736, EC 1.1.1.363, 1.1.1.49). Catalysed by glucose-6-phosphate 1-dehydrogenase: zwf (BSY239_1014).
- D-Glucono-1,5-lactone 6-phosphate <=> 6-Phospho-D-gluconate. D-Glucono-1,5-lactone 6-phosphate + H2O <=> 6-Phospho-D-gluconate (R02035, EC 3.1.1.31). Catalysed by 6-phosphogluconolactonase: BSY239_1013.
- beta-D-Glucose 6-phosphate <=> D-Glucono-1,5-lactone 6-phosphate. beta-D-Glucose 6-phosphate + NAD+ <=> D-Glucono-1,5-lactone 6-phosphate + NADH + H+ (R10907, EC 1.1.1.363). Catalysed by glucose-6-phosphate 1-dehydrogenase: zwf.
- alpha-D-Glucose 6-phosphate <=> beta-D-Fructose 6-phosphate (R02740, EC 5.3.1.9). Catalysed by glucose-6-phosphate isomerase: BSY239_1010.
- alpha-D-Glucose 6-phosphate <=> D-Fructose 6-phosphate (R13199, EC 5.3.1.9). Catalysed by glucose-6-phosphate isomerase: BSY239_1010.
- D-Glucose 6-phosphate <=> D-Glucose. ATP + D-Glucose <=> ADP + D-Glucose 6-phosphate (R00299, EC 2.7.1.2). Catalysed by glucokinase: glk (BSY239_3451).
- D-Gluconic acid <=> 6-Phospho-D-gluconate. ATP + D-Gluconic acid <=> ADP + 6-Phospho-D-gluconate (R01737, EC 2.7.1.12). Catalysed by gluconokinase: BSY239_1005.
- D-Glucose 6-phosphate <=> D-Fructose 6-phosphate (R00771, EC 5.3.1.9). Catalysed by glucose-6-phosphate isomerase: BSY239_1010.
- 1D-myo-Inositol 3-phosphate <=> myo-Inositol. 1D-myo-Inositol 3-phosphate + H2O <=> myo-Inositol + Orthophosphate (R01187, EC 3.1.3.25). Catalysed by myo-inositol-1(or 4)-monophosphatase: BSY239_2313.
- Starch <=> D-Glucose 1-phosphate. Starch + Orthophosphate <=> Amylose + D-Glucose 1-phosphate (R02111, EC 2.4.1.1). Catalysed by glycogen phosphorylase: glgP (BSY239_3564); 4-alpha-glucanotransferase: malQ (BSY239_3561).
- Starch <=> Maltose + Dextrin. Starch <=> Dextrin + Maltose (R02112, EC 3.2.1.1). Catalysed by maltose alpha-D-glucosyltransferase / alpha-amylase: treS (BSY239_11).
- Maltodextrin <=> Maltose. Maltodextrin + H2O <=> Maltose (R11262, EC 3.2.1.1). Catalysed by maltose alpha-D-glucosyltransferase / alpha-amylase: treS.
- 1-Hydroxy-1,2-dihydrolycopene <=> 3,4-Dihydroanhydrorhodovibrin. 1-Hydroxy-1,2-dihydrolycopene + S-Adenosyl-L-methionine <=> 3,4-Dihydroanhydrorhodovibrin + S-Adenosyl-L-homocysteine (R07527, EC 2.1.1.210). Catalysed by demethylspheroidene O-methyltransferase: BSY239_1383.
- 3,4-Dihydroanhydrorhodovibrin <=> 3',4'-Dihydrorhodovibrin. 3,4-Dihydroanhydrorhodovibrin + H2O <=> 3',4'-Dihydrorhodovibrin (R07528, EC 4.2.1.131). Catalysed by carotenoid 1,2-hydratase: BSY239_1369.
- 3',4'-Dihydrorhodovibrin <=> 3,4,3',4'-Tetrahydrospirilloxanthin. 3',4'-Dihydrorhodovibrin + S-Adenosyl-L-methionine <=> 3,4,3',4'-Tetrahydrospirilloxanthin + S-Adenosyl-L-homocysteine (R07529, EC 2.1.1.210). Catalysed by demethylspheroidene O-methyltransferase: BSY239_1383.
- L-Homoserine <=> O-Succinyl-L-homoserine. Succinyl-CoA + L-Homoserine <=> CoA + O-Succinyl-L-homoserine (R01777, EC 2.3.1.46). Catalysed by homoserine O-acetyltransferase/O-succinyltransferase: metX (BSY239_4140).
- Succinate <=> Succinyl-CoA. ATP + Succinate + CoA <=> ADP + Orthophosphate + Succinyl-CoA (R00405, EC 6.2.1.5). Catalysed by succinyl-CoA synthetase alpha subunit: sucD (BSY239_4181); succinyl-CoA synthetase beta subunit: sucC (BSY239_4180).
- Succinate <=> Fumarate. Quinone + Succinate <=> Hydroquinone + Fumarate (R02164, EC 1.3.5.1). Catalysed by succinate dehydrogenase flavoprotein subunit: sdhA (BSY239_2493); succinate dehydrogenase iron-sulfur subunit: BSY239_2494; succinate dehydrogenase cytochrome b subunit: sdhC (BSY239_2491); succinate dehydrogenase membrane anchor subunit: sdhD (BSY239_2492).
- L-Threonine <=> Glycine. L-Threonine <=> Glycine + Acetaldehyde (R00751, EC 4.1.2.48). Catalysed by threonine aldolase: BSY239_3715.
- L-Threonine <=> 2-Oxobutanoate. L-Threonine <=> 2-Oxobutanoate + Ammonia (R00996, EC 4.3.1.19). Catalysed by threonine dehydratase: ilvA, BSY239_3675.
- Chlorobactene <=> Hydroxychlorobactene. Chlorobactene + H2O <=> Hydroxychlorobactene (R07543, EC 4.2.1.131). Catalysed by carotenoid 1,2-hydratase: BSY239_1369.
- beta-Citronellol <=> (R)-(+)-Citronellal. beta-Citronellol + NAD+ <=> (R)-(+)-Citronellal + NADH + H+ (R10125, EC 1.1.1.-). Catalysed by citronellol/citronellal dehydrogenase: BSY239_2716.
- Penicillin <=> 6-Aminopenicillanate. Penicillin + H2O <=> Carboxylate + 6-Aminopenicillanate (R02170, EC 3.5.1.11). Catalysed by penicillin G amidase: BSY239_1720.
- Penicillin <=> Penicilloic acid. Penicillin + H2O <=> Penicilloic acid (R06363, EC 3.5.2.6). Catalysed by beta-lactamase class A: BSY239_3753.
- Fe-coproporphyrin III <=> Coproporphyrin III. Fe-coproporphyrin III + 2 H+ <=> Coproporphyrin III + Fe2+ (R11329, EC 4.99.1.9). Catalysed by protoporphyrin/coproporphyrin ferrochelatase: hemH.
- Aminofructose 6-phosphate <=> Iminoerythrose 4-phosphate. Aminofructose 6-phosphate + D-Ribose 5-phosphate <=> Iminoerythrose 4-phosphate + Sedoheptulose 7-phosphate (R06590, EC 2.2.1.1). Catalysed by transketolase: BSY239_3381, BSY239_3382, tkt.
- AMP <=> ADP. ATP + AMP <=> 2 ADP (R00127, EC 2.7.4.3). Catalysed by adenylate kinase: BSY239_1821.
- IMP <=> 1-(5'-Phosphoribosyl)-5-formamido-4-imidazolecarboxamide. IMP + H2O <=> 1-(5'-Phosphoribosyl)-5-formamido-4-imidazolecarboxamide (R01127, EC 3.5.4.10). Catalysed by phosphoribosylaminoimidazolecarboxamide formyltransferase / IMP cyclohydrolase: purH (BSY239_3499).
- IMP <=> Xanthosine 5'-phosphate. IMP + NAD+ + H2O <=> Xanthosine 5'-phosphate + NADH + H+ (R01130, EC 1.1.1.205). Catalysed by IMP dehydrogenase: guaB (BSY239_1741).
- Xanthosine 5'-phosphate <=> Xanthosine. Xanthosine 5'-phosphate + H2O <=> Xanthosine + Orthophosphate (R02719, EC 3.1.3.5). Catalysed by 5'-nucleotidase: BSY239_3159; 5'/3'-nucleotidase: surE (BSY239_2104).
- Xanthosine <=> Xanthine. Xanthosine + Orthophosphate <=> Xanthine + alpha-D-Ribose 1-phosphate (R02297, EC 2.4.2.1). Catalysed by purine/pyrimidine-nucleoside phosphorylase: BSY239_2613.
- L-Asparagine <=> L-Aspartate. L-Asparagine + H2O <=> L-Aspartate + Ammonia (R00485, EC 3.5.1.1). Catalysed by L-asparaginase: BSY239_1824.
- Sulfate <=> Adenylyl sulfate. ATP + Sulfate <=> Diphosphate + Adenylyl sulfate (R00529, EC 2.7.7.4). Catalysed by sulfate adenylyltransferase subunit 1: cysN (BSY239_1635); sulfate adenylyltransferase subunit 2: BSY239_1636.
- L-Asparagine <=> L-Aspartate. ATP + L-Aspartate + L-Glutamine + H2O <=> AMP + Diphosphate + L-Asparagine + L-Glutamate (R00578, EC 6.3.5.4). Catalysed by asparagine synthase (glutamine-hydrolysing): asnB (BSY239_1515).
- Ethanol <=> Acetaldehyde. Ethanol + NAD+ <=> Acetaldehyde + NADH + H+ (R00754, EC 1.1.1.1). Catalysed by S-(hydroxymethyl)glutathione dehydrogenase / alcohol dehydrogenase: BSY239_2541; alcohol dehydrogenase, propanol-preferring: BSY239_2580.
- 5-Phosphoribosylamine <=> 5-Phospho-alpha-D-ribose 1-diphosphate. 5-Phosphoribosylamine + Diphosphate + L-Glutamate <=> L-Glutamine + 5-Phospho-alpha-D-ribose 1-diphosphate + H2O (R01072, EC 2.4.2.14). Catalysed by amidophosphoribosyltransferase: purF (BSY239_2608).
- L-Leucine <=> 4-Methyl-2-oxopentanoate. L-Leucine + 2-Oxoglutarate <=> 4-Methyl-2-oxopentanoate + L-Glutamate (R01090, EC 2.6.1.42). Catalysed by branched-chain amino acid aminotransferase: ilvE.
- Butanoyl-CoA <=> Crotonoyl-CoA. Butanoyl-CoA + FAD <=> FADH2 + Crotonoyl-CoA (R01175, EC 1.3.8.1, 1.3.8.7). Catalysed by butyryl-CoA dehydrogenase: BSY239_3630; acyl-CoA dehydrogenase: BSY239_1833, BSY239_229, BSY239_2708, BSY239_2720, BSY239_2732, BSY239_2740, BSY239_2791, BSY239_2800, BSY239_2819, BSY239_2833, BSY239_2834, BSY239_2840, BSY239_343, BSY239_3619.
- alpha-D-Glucose <=> beta-D-Glucose (R01602, EC 5.1.3.3). Catalysed by aldose 1-epimerase: BSY239_3017.
- beta-D-Glucose <=> beta-D-Glucose 6-phosphate. ATP + beta-D-Glucose <=> ADP + beta-D-Glucose 6-phosphate (R01600, EC 2.7.1.2). Catalysed by glucokinase: glk.
- Apo-[acyl-carrier protein] <=> Acyl-carrier protein. CoA + Apo-[acyl-carrier protein] <=> Adenosine 3',5'-bisphosphate + Acyl-carrier protein (R01625, EC 2.7.8.7). Catalysed by holo-[acyl-carrier protein] synthase: acpS (BSY239_2510).
- alpha-D-Glucose <=> alpha-D-Glucose 6-phosphate. ATP + alpha-D-Glucose <=> ADP + alpha-D-Glucose 6-phosphate (R01786, EC 2.7.1.2). Catalysed by glucokinase: glk.
- (S)-3-Hydroxybutanoyl-CoA <=> Acetoacetyl-CoA. (S)-3-Hydroxybutanoyl-CoA + NAD+ <=> Acetoacetyl-CoA + NADH + H+ (R01975, EC 1.1.1.35). Catalysed by 3-hydroxyacyl-CoA dehydrogenase / enoyl-CoA hydratase / 3-hydroxybutyryl-CoA epimerase: BSY239_1883, BSY239_2830.
- N-Acetylornithine <=> N-Acetyl-L-glutamate 5-semialdehyde. N-Acetylornithine + 2-Oxoglutarate <=> N-Acetyl-L-glutamate 5-semialdehyde + L-Glutamate (R02283, EC 2.6.1.11). Catalysed by acetylornithine/N-succinyldiaminopimelate aminotransferase: argD (BSY239_2438).
- Long-chain alcohol <=> Wax ester. Long-chain acyl-CoA + Long-chain alcohol <=> CoA + Wax ester (R13459, EC 2.3.1.75). Catalysed by wax synthase / diacylglycerol O-acyltransferase: BSY239_295.
- (S)-3-Hydroxybutanoyl-CoA <=> Crotonoyl-CoA. (S)-3-Hydroxybutanoyl-CoA <=> Crotonoyl-CoA + H2O (R03026, EC 4.2.1.150, 4.2.1.17). Catalysed by enoyl-CoA hydratase: BSY239_3515; short-chain-enoyl-CoA hydratase: BSY239_1191; 3-hydroxyacyl-CoA dehydrogenase / enoyl-CoA hydratase / 3-hydroxybutyryl-CoA epimerase: BSY239_1883, BSY239_2830.
- (S)-2-Methylbutanoyl-CoA <=> 2-Methylbut-2-enoyl-CoA. (S)-2-Methylbutanoyl-CoA + Acceptor <=> 2-Methylbut-2-enoyl-CoA + Reduced acceptor (R03172, EC 1.3.8.1, 1.3.8.7). Catalysed by butyryl-CoA dehydrogenase: BSY239_3630; acyl-CoA dehydrogenase: BSY239_1833, BSY239_229, BSY239_2708, BSY239_2720, BSY239_2732, BSY239_2740, BSY239_2791, BSY239_2800, BSY239_2819, BSY239_2833, BSY239_2834, BSY239_2840, BSY239_343, BSY239_3619.
- 5-Phosphoribosylamine <=> 5'-Phosphoribosylglycinamide. ATP + 5-Phosphoribosylamine + Glycine <=> ADP + Orthophosphate + 5'-Phosphoribosylglycinamide (R04144, EC 6.3.4.13). Catalysed by phosphoribosylamine---glycine ligase: purD (BSY239_1805).
- 5'-Phosphoribosylglycinamide <=> 5'-Phosphoribosyl-N-formylglycinamide. 10-Formyltetrahydrofolate + 5'-Phosphoribosylglycinamide <=> Tetrahydrofolate + 5'-Phosphoribosyl-N-formylglycinamide (R04325, EC 2.1.2.2). Catalysed by phosphoribosylglycinamide formyltransferase 1: purN (BSY239_559).
- 5'-Phosphoribosyl-N-formylglycinamide <=> 2-(Formamido)-N1-(5'-phosphoribosyl)acetamidine. ATP + 5'-Phosphoribosyl-N-formylglycinamide + L-Glutamine + H2O <=> ADP + Orthophosphate + 2-(Formamido)-N1-(5'-phosphoribosyl)acetamidine + L-Glutamate (R04463, EC 6.3.5.3). Catalysed by phosphoribosylformylglycinamidine synthase: purL (BSY239_1654).
- 2-(Formamido)-N1-(5'-phosphoribosyl)acetamidine <=> Aminoimidazole ribotide. ATP + 2-(Formamido)-N1-(5'-phosphoribosyl)acetamidine <=> ADP + Orthophosphate + Aminoimidazole ribotide (R04208, EC 6.3.3.1). Catalysed by phosphoribosylformylglycinamidine cyclo-ligase: purM (BSY239_2430).
- Aminoimidazole ribotide <=> 5-Carboxyamino-1-(5-phospho-D-ribosyl)imidazole. ATP + Aminoimidazole ribotide + HCO3- <=> ADP + Orthophosphate + 5-Carboxyamino-1-(5-phospho-D-ribosyl)imidazole (R07404, EC 6.3.4.18). Catalysed by 5-(carboxyamino)imidazole ribonucleotide synthase: purK (BSY239_127).
- 5-Carboxyamino-1-(5-phospho-D-ribosyl)imidazole <=> 1-(5-Phospho-D-ribosyl)-5-amino-4-imidazolecarboxylate (R07405, EC 5.4.99.18). Catalysed by 5-(carboxyamino)imidazole ribonucleotide mutase: purE (BSY239_128).
- 1-(5-Phospho-D-ribosyl)-5-amino-4-imidazolecarboxylate <=> 1-(5'-Phosphoribosyl)-5-amino-4-(N-succinocarboxamide)-imidazole. ATP + 1-(5-Phospho-D-ribosyl)-5-amino-4-imidazolecarboxylate + L-Aspartate <=> ADP + Orthophosphate + 1-(5'-Phosphoribosyl)-5-amino-4-(N-succinocarboxamide)-imidazole (R04591, EC 6.3.2.6). Catalysed by phosphoribosylaminoimidazole-succinocarboxamide synthase: purC (BSY239_130).
- 1-(5'-Phosphoribosyl)-5-amino-4-(N-succinocarboxamide)-imidazole <=> 1-(5'-Phosphoribosyl)-5-amino-4-imidazolecarboxamide. 1-(5'-Phosphoribosyl)-5-amino-4-(N-succinocarboxamide)-imidazole <=> Fumarate + 1-(5'-Phosphoribosyl)-5-amino-4-imidazolecarboxamide (R04559, EC 4.3.2.2). Catalysed by adenylosuccinate lyase: purB (BSY239_4195).
- 1-(5'-Phosphoribosyl)-5-amino-4-imidazolecarboxamide <=> 1-(5'-Phosphoribosyl)-5-formamido-4-imidazolecarboxamide. 10-Formyltetrahydrofolate + 1-(5'-Phosphoribosyl)-5-amino-4-imidazolecarboxamide <=> Tetrahydrofolate + 1-(5'-Phosphoribosyl)-5-formamido-4-imidazolecarboxamide (R04560, EC 2.1.2.3). Catalysed by phosphoribosylaminoimidazolecarboxamide formyltransferase / IMP cyclohydrolase: purH.
- 5'-Phosphoribosylglycinamide <=> 5'-Phosphoribosyl-N-formylglycinamide. Formate + ATP + 5'-Phosphoribosylglycinamide <=> ADP + Orthophosphate + 5'-Phosphoribosyl-N-formylglycinamide (R06974, EC 6.3.1.21). Catalysed by phosphoribosylglycinamide formyltransferase 2: purT (BSY239_263).
- (2S,3S)-3-Hydroxy-2-methylbutanoyl-CoA <=> 2-Methylacetoacetyl-CoA. (2S,3S)-3-Hydroxy-2-methylbutanoyl-CoA + NAD+ <=> 2-Methylacetoacetyl-CoA + NADH + H+ (R04203, EC 1.1.1.35). Catalysed by 3-hydroxyacyl-CoA dehydrogenase / enoyl-CoA hydratase / 3-hydroxybutyryl-CoA epimerase: BSY239_1883, BSY239_2830.
- (2S,3S)-3-Hydroxy-2-methylbutanoyl-CoA <=> 2-Methylbut-2-enoyl-CoA. (2S,3S)-3-Hydroxy-2-methylbutanoyl-CoA <=> 2-Methylbut-2-enoyl-CoA + H2O (R04204, EC 4.2.1.17). Catalysed by enoyl-CoA hydratase: BSY239_3515; 3-hydroxyacyl-CoA dehydrogenase / enoyl-CoA hydratase / 3-hydroxybutyryl-CoA epimerase: BSY239_1883, BSY239_2830.
- 2-Octaprenyl-6-methoxy-1,4-benzoquinone <=> 2-Octaprenyl-3-methyl-6-methoxy-1,4-benzoquinone. 2-Octaprenyl-6-methoxy-1,4-benzoquinone + S-Adenosyl-L-methionine <=> 2-Octaprenyl-3-methyl-6-methoxy-1,4-benzoquinone + S-Adenosyl-L-homocysteine (R04990). Catalysed by demethylmenaquinone methyltransferase / 2-methoxy-6-polyprenyl-1,4-benzoquinol methylase: BSY239_587.
- Ethanol <=> Acetaldehyde. Ethanol + 2 Ferricytochrome c <=> 2 Ferrocytochrome c + Acetaldehyde + 2 H+ (R05198, EC 1.1.2.8). Catalysed by alcohol dehydrogenase (cytochrome c): BSY239_1076.
- 2-Octaprenyl-3-methyl-5-hydroxy-6-methoxy-1,4-benzoquinone <=> Ubiquinone-8. 2-Octaprenyl-3-methyl-5-hydroxy-6-methoxy-1,4-benzoquinone + S-Adenosyl-L-methionine <=> Ubiquinone-8 + S-Adenosyl-L-homocysteine (R05614, EC 2.1.1.64). Catalysed by 2-polyprenyl-6-hydroxyphenyl methylase / 3-demethylubiquinone-9 3-methyltransferase: ubiG.
- Divinyl chlorophyllide a <=> Chlorophyllide. Divinyl chlorophyllide a + NADPH + H+ <=> Chlorophyllide + NADP+ (R06272, EC 1.3.1.75). Catalysed by divinyl chlorophyllide a 8-vinyl-reductase: BSY239_1364.
- Protochlorophyllide <=> Divinylprotochlorophyllide. Divinylprotochlorophyllide + NADPH + H+ <=> Protochlorophyllide + NADP+ (R06896, EC 1.3.1.75). Catalysed by divinyl chlorophyllide a 8-vinyl-reductase: BSY239_1364.
- Chlorophyllide <=> Protochlorophyllide. Chlorophyllide + Oxidized ferredoxin + 2 ADP + 2 Orthophosphate <=> Protochlorophyllide + Reduced ferredoxin + 2 ATP + 2 H2O (R06282, EC 1.3.7.7). Catalysed by light-independent protochlorophyllide reductase subunit L: bchL (BSY239_1287); light-independent protochlorophyllide reductase subunit N: bchN (BSY239_1284); light-independent protochlorophyllide reductase subunit B: bchB (BSY239_1285).
- Chlorophyllide <=> Chlorophyll a. Chlorophyllide + Phytyl diphosphate <=> Chlorophyll a + Diphosphate (R06284, EC 2.5.1.62). Catalysed by chlorophyll/bacteriochlorophyll a synthase: bchG (BSY239_1280).
- Chlorophyllide b <=> Chlorophyll b. Chlorophyllide b + Phytyl diphosphate <=> Chlorophyll b + Diphosphate (R09067, EC 2.5.1.62). Catalysed by chlorophyll/bacteriochlorophyll a synthase: bchG.
- Chlorophyllide <=> 3-Vinylbacteriochlorophyllide a. Chlorophyllide + 2 Reduced ferredoxin + ATP + H2O + 2 H+ <=> 3-Vinylbacteriochlorophyllide a + 2 Oxidized ferredoxin + ADP + Orthophosphate (R09053, EC 1.3.7.15). Catalysed by 3,8-divinyl chlorophyllide a/chlorophyllide a reductase subunit X: BSY239_1381; 3,8-divinyl chlorophyllide a/chlorophyllide a reductase subunit Y: bchY (BSY239_1380); 3,8-divinyl chlorophyllide a/chlorophyllide a reductase subunit Z: bchZ (BSY239_1379).
- 3-Vinylbacteriochlorophyllide a <=> 3-Hydroxyethylbacteriochlorophyllide a. 3-Vinylbacteriochlorophyllide a + H2O <=> 3-Hydroxyethylbacteriochlorophyllide a (R09054, EC 4.2.1.165). Catalysed by 3-vinyl bacteriochlorophyllide hydratase: bchF (BSY239_1283).
- 3-Hydroxyethylbacteriochlorophyllide a <=> Bacteriochlorophyllide a. 3-Hydroxyethylbacteriochlorophyllide a + NAD+ <=> Bacteriochlorophyllide a + NADH + H+ (R09055, EC 1.1.1.396). Catalysed by bacteriochlorophyllide a dehydrogenase: bchC (BSY239_1382).
- Bacteriochlorophyllide a <=> Geranylgeranyl bacteriochlorophyllide a. Geranylgeranyl diphosphate + Bacteriochlorophyllide a <=> Geranylgeranyl bacteriochlorophyllide a + Diphosphate (R11514, EC 2.5.1.133). Catalysed by chlorophyll/bacteriochlorophyll a synthase: bchG.
- Chlorophyllide <=> 3-Hydroxyethylchlorophyllide a. Chlorophyllide + H2O <=> 3-Hydroxyethylchlorophyllide a (R09059, EC 4.2.1.165). Catalysed by 3-vinyl bacteriochlorophyllide hydratase: bchF.
- 3-Hydroxyethylchlorophyllide a <=> 3-Hydroxyethylbacteriochlorophyllide a. 3-Hydroxyethylchlorophyllide a + 2 Reduced ferredoxin + ATP + H2O + 2 H+ <=> 3-Hydroxyethylbacteriochlorophyllide a + 2 Oxidized ferredoxin + ADP + Orthophosphate (R09060, EC 1.3.7.15). Catalysed by 3,8-divinyl chlorophyllide a/chlorophyllide a reductase subunit X: BSY239_1381; 3,8-divinyl chlorophyllide a/chlorophyllide a reductase subunit Y: bchY; 3,8-divinyl chlorophyllide a/chlorophyllide a reductase subunit Z: bchZ.
- Very-long-chain acyl-CoA <=> Very-long-chain alpha-carboxyacyl-CoA. ATP + Very-long-chain acyl-CoA + HCO3- <=> ADP + Orthophosphate + Very-long-chain alpha-carboxyacyl-CoA (R13256, EC 6.4.1.-). Catalysed by acetyl-CoA/propionyl-CoA/long-chain acyl-CoA carboxylase, biotin carboxylase, biotin carboxyl carrier protein: BSY239_2763.
- Bacteriochlorophyll a <=> Geranylgeranyl bacteriochlorophyllide a. Bacteriochlorophyll a + 3 NADP+ <=> Geranylgeranyl bacteriochlorophyllide a + 3 NADPH + 3 H+ (R11226, EC 1.3.1.111). Catalysed by geranylgeranyl diphosphate/geranylgeranyl-bacteriochlorophyllide a reductase: BSY239_1278.
- UDP-glucose <=> D-Glucose 1-phosphate. UTP + D-Glucose 1-phosphate <=> Diphosphate + UDP-glucose (R00289, EC 2.7.7.9). Catalysed by UTP--glucose-1-phosphate uridylyltransferase: galU (BSY239_2533).
- D-Fructose <=> D-Fructose 6-phosphate. ATP + D-Fructose <=> ADP + D-Fructose 6-phosphate (R00760, EC 2.7.1.4). Catalysed by fructokinase: BSY239_1015.
- UDP-glucose <=> alpha,alpha'-Trehalose 6-phosphate. UDP-glucose + alpha-D-Glucose 6-phosphate <=> UDP + alpha,alpha'-Trehalose 6-phosphate (R02737, EC 2.4.1.15). Catalysed by trehalose 6-phosphate synthase: otsA (BSY239_3440).
- alpha,alpha'-Trehalose 6-phosphate <=> alpha,alpha-Trehalose. alpha,alpha'-Trehalose 6-phosphate + H2O <=> alpha,alpha-Trehalose + Orthophosphate (R02778, EC 3.1.3.12). Catalysed by trehalose 6-phosphate phosphatase: otsB (BSY239_3438).
- Prephytoene diphosphate <=> all-trans-Phytoene + Diphosphate (R07270, EC 2.5.1.32). Catalysed by 15-cis-phytoene synthase: hpnD, BSY239_1296.
- Enzyme N6-(dihydrolipoyl)lysine + NAD+ <=> Enzyme N6-(lipoyl)lysine + NADH + H+ (R07618, EC 1.8.1.4). Catalysed by dihydrolipoyl dehydrogenase: lpdA.

Other genes on the map
- plsX (BSY239_2528): fatty acid/phospholipid synthesis protein PlsX [K03621; EC 2.3.1.274]

Modules complete in this genome
- Valine/isoleucine biosynthesis, pyruvate => valine / 2-oxobutanoate => isoleucine (M00019)
- Cysteine biosynthesis, serine => cysteine (M00021)
- Shikimate pathway, phosphoenolpyruvate + erythrose-4P => chorismate (M00022)
- Tryptophan biosynthesis, chorismate => tryptophan (M00023)
- Phenylalanine biosynthesis, chorismate => phenylpyruvate => phenylalanine (M00024)
- Riboflavin biosynthesis, plants and bacteria, GTP => riboflavin/FMN/FAD (M00125)
- Histidine biosynthesis, PRPP => histidine (M00026)
- Glyoxylate cycle (M00012)
- Pantothenate biosynthesis, valine/L-aspartate => pantothenate (M00119)
- Threonine biosynthesis, aspartate => homoserine => threonine (M00018)
- Heme biosynthesis, plants and bacteria, glutamate => heme (M00121)
- Lycopene biosynthesis, geranylgeranyl-PP => lycopene (M00097)
- Trehalose biosynthesis, D-glucose-1P => trehalose (M00565)
- Leucine biosynthesis, 2-oxoisovalerate => 2-oxoisocaproate (M00432)
- dTDP-L-Rha biosynthesis, Glc-1P => dTDP-L-Rha (M00793)
- Spirilloxanthin biosynthesis, bacteria, lycopene => spirilloxanthin (M01039)
